One subsystem of iJSPpropionicus (Fxe/biomodels), a genome-scale metabolic model of an organism or community that the file does not name: 16 reactions and 18 genes.
The model file names no subsystems; reactions are grouped by the subsystem or pathway that their identifiers have in BiGG, VMH, KEGG or MetaCyc, so a group may be only a fragment of its pathway.

1. alcohol dehydrogenase (ethanol, NADP), EC 1.1.1.1, 1.1.1.184, 1.1.1.2
   Ethanol + NADP+ <-> Acetaldehyde + H+ + NADPH
   Genes: Ppro_1995

2. L-lactate dehydrogenase, EC 1.1.1.27
   lac-L + NAD+ <-> H+ + NADH + Pyruvate
   Genes: Ppro_2272

3. phosphoenolpyruvate synthase, EC 2.7.9.2
   ATP C10H12N5O13P3 + H2O + Pyruvate -> AMP C10H12N5O7P + 2 H+ + Phosphoenolpyruvate + Phosphate
   Genes: Ppro_2724

4. enolase, EC 4.2.1.11
   D-Glycerate 2-phosphate <-> H2O + Phosphoenolpyruvate
   Genes: Ppro_1699

5. pyruvate kinase, EC 2.7.1.40
   ADP C10H12N5O10P2 + H+ + Phosphoenolpyruvate -> ATP C10H12N5O13P3 + Pyruvate
   Genes: Ppro_1876

6. glucose-6-phosphate isomerase, EC 5.3.1.9
   D-Glucose 6-phosphate <-> D-Fructose 6-phosphate
   Genes: Ppro_1437

7. phosphofructokinase, EC 2.7.1.11
   ATP C10H12N5O13P3 + D-Fructose 6-phosphate -> ADP C10H12N5O10P2 + D-Fructose 1,6-bisphosphate + H+
   Genes: Ppro_1690

8. fructose-bisphosphate aldolase, EC 4.1.2.13
   D-Fructose 1,6-bisphosphate <-> Dihydroxyacetone phosphate + Glyceraldehyde 3-phosphate
   Genes: Ppro_1877

9. triose-phosphate isomerase, EC 5.3.1.1
   Dihydroxyacetone phosphate <-> Glyceraldehyde 3-phosphate
   Genes: Ppro_1737

10. glyceraldehyde-3-phosphate dehydrogenase (NAD), EC 1.2.1.12, 1.2.1.59
   Glyceraldehyde 3-phosphate + NAD+ + Phosphate <-> 3-Phospho-D-glyceroyl phosphate + H+ + NADH
   Genes: Ppro_0511

11. phosphoglycerate kinase, EC 2.7.2.3
   3-Phospho-D-glyceroyl phosphate + ADP C10H12N5O10P2 <-> 3-Phospho-D-glycerate + ATP C10H12N5O13P3
   Genes: Ppro_1736

12. phosphoglycerate mutase, EC 5.4.2.1, 5.4.2.11, 5.4.2.12
   3-Phospho-D-glycerate <-> D-Glycerate 2-phosphate
   Genes: Ppro_3421 or Ppro_0916

13. fructose-bisphosphatase, EC 3.1.3.11
   D-Fructose 1,6-bisphosphate + H2O -> D-Fructose 6-phosphate + Phosphate
   Genes: Ppro_1809

14. glycogen phosphorylase
   Glycogen C6H10O5 + Phosphate -> D-Glucose 1-phosphate
   Genes: Ppro_0579 or Ppro_3244 or Ppro_2206

15. glucose-1-phosphate adenylyltransferase, EC 2.7.7.27
   ATP C10H12N5O13P3 + D-Glucose 1-phosphate + H+ -> ADPglucose C16H23N5O15P2 + Diphosphate

16. glycogen synthase (ADPGlc), EC 2.4.1.21
   ADPglucose C16H23N5O15P2 -> ADP C10H12N5O10P2 + Glycogen C6H10O5 + H+
   Genes: Ppro_0462

Genes: Ppro_1995, Ppro_1699, Ppro_1877, Ppro_1809, Ppro_0511, Ppro_0579, Ppro_3244, Ppro_2206, Ppro_0462, Ppro_2272, Ppro_1690, Ppro_1437, Ppro_1736, Ppro_3421, Ppro_0916, Ppro_2724, Ppro_1876, Ppro_1737

Subsystem: Glycolysis / Gluconeogenesis